Path2Models BMID000000142374: Valine, leucine and isoleucine biosynthesis
Organism: Zymomonas mobilis subsp. mobilis (strain ATCC 10988 / DSM 424 / LMG 404 / NCIMB 8938 / NRRL B-806 / ZM1)
24 reactions and 12 genes.
The model assigns no subsystems; reactions are grouped by the KEGG pathway of their KEGG reaction, so a group may be only a fragment of its pathway. Arrows are two-way because the pipeline did not curate directions.

1. R03898 (MNXR15483_i), EC 4.2.1.35
   H2O + citraconate(2-) <-> D-erythro-3-methylmalate(2-)  (intracellular)
   Genes: Zmob_0722 or Zmob_0723

2. (2R,3S)-3-methylmalate:NAD+ oxidoreductase (MNXR14719_i), EC 1.1.1.85, 1.1.1.n5
   NADH(2-) + CO(2) + 2-oxobutanoate <-> D-erythro-3-methylmalate(2-) + NAD(+)  (intracellular)
   Genes: Zmob_0603

3. 3-Isopropylmalate:NAD+ oxidoreductase (MNXR3132_i), EC 1.1.1.85
   H(+) + NADH(2-) + (2S)-2-isopropyl-3-oxosuccinate(2-) <-> NAD(+) + (2R,3S)-3-isopropylmalate(2-)  (intracellular)
   Genes: Zmob_0603

4. 3-Isopropylmalate hydro-lyase (MNXR3133_i), EC 4.2.1.33
   (2R,3S)-3-isopropylmalate(2-) <-> 2-isopropylmaleate(2-) + H2O  (intracellular)
   Genes: Zmob_0722 or Zmob_0723

5. 2-Isopropylmalate hydro-lyase (MNXR3134_i), EC 4.2.1.33
   (2S)-2-isopropylmalate(2-) <-> 2-isopropylmaleate(2-) + H2O  (intracellular)
   Genes: Zmob_0722 or Zmob_0723

6. L-leucine:NAD+ oxidoreductase (deaminating) (MNXR5732_i), EC 1.4.1.9
   H(+) + NADH(2-) + NH4(+) + 4-methyl-2-oxopentanoate <-> L-leucine zwitterion + H2O + NAD(+)  (intracellular)
   Genes: Zmob_0391 or Zmob_0712

7. L-Leucine:2-oxoglutarate aminotransferase (MNXR31792_i), EC 2.6.1.42, 2.6.1.6, 2.6.1.67
   4-methyl-2-oxopentanoate + L-glutamate <-> L-leucine zwitterion + 2-oxoglutarate  (intracellular)
   Genes: Zmob_0391 or Zmob_0712

8. L-Valine:2-oxoglutarate aminotransferase (MNXR32586_i), EC 2.6.1.42, 2.6.1.6
   3-methyl-2-oxobutanoate + L-glutamate <-> L-valine zwitterion + 2-oxoglutarate  (intracellular)
   Genes: Zmob_0391 or Zmob_0712

9. L-Isoleucine:2-oxoglutarate aminotransferase (MNXR31743_i), EC 2.6.1.42, 2.6.1.67
   2-oxoglutarate + L-isoleucine zwitterion <-> (S)-3-methyl-2-oxovalerate + L-glutamate  (intracellular)
   Genes: Zmob_0391 or Zmob_0712

10. (R)-2,3-Dihydroxy-3-methylpentanoate hydro-lyase (MNXR1536_i), EC 4.2.1.9
   H2O + (S)-3-methyl-2-oxovalerate <-> (2R,3R)-2,3-dihydroxy-3-methylpentanoate  (intracellular)
   Genes: Zmob_1359

11. (R)-2,3-Dihydroxy-3-methylpentanoate:NADP+ oxidoreductase (isomerizing) (MNXR15892_i), EC 1.1.1.86
   H(+) + (R)-3-hydroxy-3-methyl-2-oxopentanoate + NADPH <-> (2R,3R)-2,3-dihydroxy-3-methylpentanoate + NADP(+)  (intracellular)
   Genes: Zmob_0186

12. (R)-2,3-Dihydroxy-3-methylbutanoate:NADP+ oxidoreductase (isomerizing) (MNXR15675_i), EC 1.1.1.86
   H(+) + 3-hydroxy-3-methyl-2-oxobutanoate + NADPH <-> NADP(+) + 2,3-dihydroxy-3-methylbutanoate  (intracellular)
   Genes: Zmob_0186

13. 2,3-Dihydroxy-3-methylbutanoate hydro-lyase (MNXR1535_i), EC 4.2.1.9
   2,3-dihydroxy-3-methylbutanoate <-> H2O + 3-methyl-2-oxobutanoate  (intracellular)
   Genes: Zmob_1359

14. acetyl-CoA:3-methyl-2-oxobutanoate C-acetyltransferase (thioester-hydrolysing, carboxymethyl-forming) (MNXR3135_i), EC 2.3.3.13, 4.1.3.12
   H2O + acetyl-CoA(4-) + 3-methyl-2-oxobutanoate <-> H(+) + CoA + (2S)-2-isopropylmalate(2-)  (intracellular)
   Genes: Zmob_0400

15. L-Valine:pyruvate aminotransferase (MNXR5342_i), EC 2.6.1.66
   3-methyl-2-oxobutanoate + L-alanine zwitterion <-> L-valine zwitterion + pyruvate  (intracellular)
   Genes: Zmob_0391 or Zmob_0712

16. pyruvate:2-oxobutanoate acetaldehydetransferase (decarboxylating) (MNXR385_i), EC 2.2.1.6, 4.1.3.18
   H(+) + 2-oxobutanoate + pyruvate <-> (S)-2-hydroxy-2-ethyl-3-oxobutanoate + CO(2)  (intracellular)
   Genes: Zmob_0187 or Zmob_0188 or Zmob_0593

17. (S)-2-Aceto-2-hydroxybutanoate:NADP+ oxidoreductase (isomerizing) (MNXR15893_i), EC 1.1.1.86, 5.4.99.3
   (S)-2-hydroxy-2-ethyl-3-oxobutanoate <-> (R)-3-hydroxy-3-methyl-2-oxopentanoate  (intracellular)
   Genes: Zmob_0186

18. pyruvate:pyruvate acetaldehydetransferase (decarboxylating) (MNXR392_i), EC 2.2.1.6, 4.1.3.18
   H(+) + 2 pyruvate <-> CO(2) + 2-acetyllactate  (intracellular)
   Genes: Zmob_0187 or Zmob_0188 or Zmob_0593

19. 2-Acetolactate methylmutase (MNXR6714_i), EC 1.1.1.86, 5.4.99.3
   3-hydroxy-3-methyl-2-oxobutanoate <-> 2-acetyllactate  (intracellular)
   Genes: Zmob_0186

20. R01652 (MNXR3962_i), EC 1.1.1.85
   H(+) + (2S)-2-isopropyl-3-oxosuccinate(2-) <-> CO(2) + 4-methyl-2-oxopentanoate  (intracellular)
   Genes: Zmob_0603

21. L-Valine:NAD+ oxidoreductase(deaminating) (MNXR14818_i), EC 1.4.1.23, 1.4.1.9
   H(+) + NADH(2-) + NH4(+) + 3-methyl-2-oxobutanoate <-> L-valine zwitterion + H2O + NAD(+)  (intracellular)
   Genes: Zmob_0391 or Zmob_0712

22. L-Isoleucine:NAD+ oxidoreductase(deaminating) (MNXR14982_i), EC 1.4.1.9
   H2O + L-isoleucine zwitterion + NAD(+) <-> H(+) + NADH(2-) + NH4(+) + (S)-3-methyl-2-oxovalerate  (intracellular)
   Genes: Zmob_0391 or Zmob_0712

23. L-threonine ammonia-lyase (2-oxobutanoate-forming) (MNXR5058_i), EC 4.3.1.19
   NH4(+) + 2-oxobutanoate <-> L-threonine zwitterion  (intracellular)
   Genes: Zmob_0067

24. (R)-2-Methylmalate hydro-lyase (MNXR7636_i), EC 4.2.1.35
   H2O + citraconate(2-) <-> D-citramalate(2-)  (intracellular)
   Genes: Zmob_0722 or Zmob_0723